SRR9222392.asm1 (Gibbons-Lab/2021_microbiome_course_data): Transport, ABC system
Organism: an organism or community that the file does not name
19 reactions and 10 genes.
The model file names no subsystems; reactions are grouped by the subsystem or pathway that their identifiers have in BiGG, VMH, KEGG or MetaCyc, so a group may be only a fragment of its pathway.

reaction | equation | compartment | EC | gene rule | PMID
4ABUTabcpp: GABA transport via ABC system  periplasm | 4-Aminobutanoate [periplasm] + ATP [cytosol] + H2O [cytosol] => 4-Aminobutanoate [cytosol] + ADP [cytosol] + H+ [cytosol] + Phosphate [cytosol] | several | - | k79_343_7 and k79_868_98 | -
ALAGLUabcpp: L Alaninylglutamate  LalaLglu  transport via ABC system  periplasm | L-alanine-L-glutamate [periplasm] + ATP [cytosol] + H2O [cytosol] => L-alanine-L-glutamate [cytosol] + ADP [cytosol] + H+ [cytosol] + Phosphate [cytosol] | several | - | (k79_719_17 and k79_719_18 and k79_719_19 and k79_719_20) or (k79_614_12 and k79_719_17 and k79_719_18 and k79_719_19 and k79_719_20) or (k79_719_17 and k79_719_18 and k79_719_19 and k79_719_20 and k79_793_5) | -
ALAHISabcpp: L Alaninylhistidine  Ala His  transport via ABC system  periplasm | L alaninylhistidine [periplasm] + ATP [cytosol] + H2O [cytosol] => ADP [cytosol] + L alaninylhistidine [cytosol] + H+ [cytosol] + Phosphate [cytosol] | several | - | (k79_719_17 and k79_719_18 and k79_719_19 and k79_719_20) or (k79_614_12 and k79_719_17 and k79_719_18 and k79_719_19 and k79_719_20) or (k79_719_17 and k79_719_18 and k79_719_19 and k79_719_20 and k79_793_5) | -
ALALEUabcpp: L Alaninylleucine  Ala Leu  transport via ABC system  periplasm | L alaninylleucine [periplasm] + ATP [cytosol] + H2O [cytosol] => ADP [cytosol] + L alaninylleucine [cytosol] + H+ [cytosol] + Phosphate [cytosol] | several | - | (k79_719_17 and k79_719_18 and k79_719_19 and k79_719_20) or (k79_614_12 and k79_719_17 and k79_719_18 and k79_719_19 and k79_719_20) or (k79_719_17 and k79_719_18 and k79_719_19 and k79_719_20 and k79_793_5) | -
ALATHRabcpp: L Alaninylthreonine  Ala thr  transport via ABC system  periplasm | L alaninylthreonine [periplasm] + ATP [cytosol] + H2O [cytosol] => ADP [cytosol] + L alaninylthreonine [cytosol] + H+ [cytosol] + Phosphate [cytosol] | several | - | (k79_719_17 and k79_719_18 and k79_719_19 and k79_719_20) or (k79_614_12 and k79_719_17 and k79_719_18 and k79_719_19 and k79_719_20) or (k79_719_17 and k79_719_18 and k79_719_19 and k79_719_20 and k79_793_5) | -
ALATRPabcpp: L Alaninyltryptophan  Ala Trp  transport via ABC system  periplasm | L alaninyltryptophan [periplasm] + ATP [cytosol] + H2O [cytosol] => ADP [cytosol] + L alaninyltryptophan [cytosol] + H+ [cytosol] + Phosphate [cytosol] | several | - | (k79_719_17 and k79_719_18 and k79_719_19 and k79_719_20) or (k79_614_12 and k79_719_17 and k79_719_18 and k79_719_19 and k79_719_20) or (k79_719_17 and k79_719_18 and k79_719_19 and k79_719_20 and k79_793_5) | -
CARNabcpp: Carnosine transport via ABC system  periplasm | ATP [cytosol] + L-Carnosine [periplasm] + H2O [cytosol] => ADP [cytosol] + L-Carnosine [cytosol] + H+ [cytosol] + Phosphate [cytosol] | several | - | (k79_719_17 and k79_719_18 and k79_719_19 and k79_719_20) or (k79_614_12 and k79_719_17 and k79_719_18 and k79_719_19 and k79_719_20) or (k79_719_17 and k79_719_18 and k79_719_19 and k79_719_20 and k79_793_5) | -
GLYGLNabcpp: L Glycinylglutamine  Gly Gln  transport via ABC system  periplasm | ATP [cytosol] + L glycinylglutamine [periplasm] + H2O [cytosol] => ADP [cytosol] + L glycinylglutamine [cytosol] + H+ [cytosol] + Phosphate [cytosol] | several | - | (k79_719_17 and k79_719_18 and k79_719_19 and k79_719_20) or (k79_614_12 and k79_719_17 and k79_719_18 and k79_719_19 and k79_719_20) or (k79_719_17 and k79_719_18 and k79_719_19 and k79_719_20 and k79_793_5) | -
GLYGLUabcpp: L Glycinylglutamate  Gly Glu  transport via ABC system  periplasm | ATP [cytosol] + L glycinylglutamate [periplasm] + H2O [cytosol] => ADP [cytosol] + L glycinylglutamate [cytosol] + H+ [cytosol] + Phosphate [cytosol] | several | - | (k79_719_17 and k79_719_18 and k79_719_19 and k79_719_20) or (k79_614_12 and k79_719_17 and k79_719_18 and k79_719_19 and k79_719_20) or (k79_719_17 and k79_719_18 and k79_719_19 and k79_719_20 and k79_793_5) | -
GLYGLYabcpp: L Glycinilglycine  Gly Gly  transport via ABC system  periplasm | ATP [cytosol] + Glycylglycine [periplasm] + H2O [cytosol] => ADP [cytosol] + Glycylglycine [cytosol] + H+ [cytosol] + Phosphate [cytosol] | several | - | (k79_719_17 and k79_719_18 and k79_719_19 and k79_719_20) or (k79_614_12 and k79_719_17 and k79_719_18 and k79_719_19 and k79_719_20) or (k79_719_17 and k79_719_18 and k79_719_19 and k79_719_20 and k79_793_5) | -
GLYMETabcpp: L Glycinylmethionine  Gly Met  transport via ABC system  periplasm | ATP [cytosol] + L Glycinylmethionine [periplasm] + H2O [cytosol] => ADP [cytosol] + L Glycinylmethionine [cytosol] + H+ [cytosol] + Phosphate [cytosol] | several | - | (k79_719_17 and k79_719_18 and k79_719_19 and k79_719_20) or (k79_614_12 and k79_719_17 and k79_719_18 and k79_719_19 and k79_719_20) or (k79_719_17 and k79_719_18 and k79_719_19 and k79_719_20 and k79_793_5) | -
GLYPHEabcpp: L Glycinilphenylalanin  Gly Phe  transport via ABC system  periplasm | ATP [cytosol] + Glycylphenylalanine [periplasm] + H2O [cytosol] => ADP [cytosol] + Glycylphenylalanine [cytosol] + H+ [cytosol] + Phosphate [cytosol] | several | - | (k79_719_17 and k79_719_18 and k79_719_19 and k79_719_20) or (k79_614_12 and k79_719_17 and k79_719_18 and k79_719_19 and k79_719_20) or (k79_719_17 and k79_719_18 and k79_719_19 and k79_719_20 and k79_793_5) | -
GLYSERabcpp: L Glycinylserine  Gly Ser  transport via ABC system  periplasm | ATP [cytosol] + L glycinylserine [periplasm] + H2O [cytosol] => ADP [cytosol] + L glycinylserine [cytosol] + H+ [cytosol] + Phosphate [cytosol] | several | - | (k79_719_17 and k79_719_18 and k79_719_19 and k79_719_20) or (k79_614_12 and k79_719_17 and k79_719_18 and k79_719_19 and k79_719_20) or (k79_719_17 and k79_719_18 and k79_719_19 and k79_719_20 and k79_793_5) | -
HISGLYabcpp: L Histidinylglycine  His Gly  transport via ABC system  periplasm | ATP [cytosol] + H2O [cytosol] + L histidinylglycine [periplasm] => ADP [cytosol] + H+ [cytosol] + L histidinylglycine [cytosol] + Phosphate [cytosol] | several | - | (k79_719_17 and k79_719_18 and k79_719_19 and k79_719_20) or (k79_614_12 and k79_719_17 and k79_719_18 and k79_719_19 and k79_719_20) or (k79_719_17 and k79_719_18 and k79_719_19 and k79_719_20 and k79_793_5) | -
HISHISabcpp: L Histidinylhistidine  His His  transport via ABC system  periplasm | ATP [cytosol] + H2O [cytosol] + L histidinylhistidine [periplasm] => ADP [cytosol] + H+ [cytosol] + L histidinylhistidine [cytosol] + Phosphate [cytosol] | several | - | (k79_719_17 and k79_719_18 and k79_719_19 and k79_719_20) or (k79_614_12 and k79_719_17 and k79_719_18 and k79_719_19 and k79_719_20) or (k79_719_17 and k79_719_18 and k79_719_19 and k79_719_20 and k79_793_5) | -
LEULEUabcpp: L leucylleucine  leuleu  transport via ABC system  periplasm | ATP [cytosol] + H2O [cytosol] + Leucylleucine [periplasm] => ADP [cytosol] + H+ [cytosol] + Leucylleucine [cytosol] + Phosphate [cytosol] | several | - | (k79_719_17 and k79_719_18 and k79_719_19 and k79_719_20) or (k79_614_12 and k79_719_17 and k79_719_18 and k79_719_19 and k79_719_20) or (k79_719_17 and k79_719_18 and k79_719_19 and k79_719_20 and k79_793_5) | -
PACALtabcpp: Phenylacetaldehyde transport via ABC system  periplasm | ATP [cytosol] + H2O [cytosol] + Phenylacetaldehyde [periplasm] => ADP [cytosol] + H+ [cytosol] + Phenylacetaldehyde [cytosol] + Phosphate [cytosol] | several | - | k79_174_2 | -
PEAtabcpp: Phenyl ethylamine transport via ABC system  periplasm | ATP [cytosol] + H2O [cytosol] + Phenethylamine [periplasm] => ADP [cytosol] + H+ [cytosol] + Phenethylamine [cytosol] + Phosphate [cytosol] | several | - | k79_174_2 | -
UREAabcpp: Urea transport via ABC system (periplasm) | ATP [cytosol] + H2O [cytosol] + Urea [periplasm] => ADP [cytosol] + H+ [cytosol] + Phosphate [cytosol] + Urea [cytosol] | several | - | k79_611_95 | -